Cell wall biosynthesis in Escherichia coli KTE25
Subsystem of AGORA2 Escherichia coli KTE25, a genome-scale metabolic model of Escherichia coli KTE25, version 2.01. It holds 39 reactions and 39 genes.

1. R07384 (CDPEAS)
   CMP + 2 H+ + Plasmenylethanolamine <=> 1-Alkenyl-2-acylglycerol + CDP-ethanolamine(1-)  (cytosol)
   Genes: WEI_RS19235 or WP_000964131.1
   MetaNetX MNXR17268

2. Ethanolamine ammonia-lyase (ETHAAL), EC 4.3.1.7
   Ethanolamine => Acetaldehyde + Ammonium  (cytosol)
   Genes: (WP_000769961.1 or WEI_RS07295) or (WEI_RS07300 or WP_000372364.1) or (WP_000423735.1 or WEI_RS14050)
   Rhea 15316; KEGG R00749; MetaNetX MNXR97968

3. Ethanolamine phosphorylase (ETHAP), EC 4.99.1.-
   Ethanolamine + phosphate => (2-Aminoethyl)phosphonate + Hydrogen peroxide  (cytosol)
   Genes: WEI_RS02560
   MetaNetX MNXR15609

4. glucosamine-1-phosphate N-acetyltransferase (G1PACT), EC 2.3.1.157
   Acetyl-CoA + D-Glucosamine 1-phosphate => N-Acetyl-D-glucosamine 1-phosphate + CoA + H+  (cytosol)
   Genes: 1169344.3.4714_5_4.peg
   MetaNetX MNXR2417

5. glutamine synthetase (uaaAgld) (GLNSP1), EC 6.3.1.2
   ATP + Ammonium + Undecaprenyl-diphospho-N-acetylmuramoyl-(N-acetylglucosamine)-L-alanyl-D-glutamyl-L-lysyl-D-alanyl-D-alanine => ADP + H+ + phosphate + Undecaprenyl-diphospho-N-acetylmuramoyl-(N-acetylglucosamine)-L-alanyl-D-glutaminyl-L-lysyl-D-alanyl-D-alanine  (cytosol)
   Genes: WEI_RS22480
   MetaNetX MNXR83019

6. 3-hydroxybutyryl-CoA dehydrogenase (HBCD), EC 1.1.1.157
   3-hydroxyadipyl-CoA + NAD+ => 2 H+ + NADH + 3-Oxoadipyl-CoA  (cytosol)

7. Hexadecanoyl(palmitoyl)-glycerol-3-phosphate O-acyltransferase (HDG3PACT)
   Glycerol 3-phosphate + fa6coa,Iso-C16:0 CoA Isohexadecanoyl-CoA <=> 1-hexadecanoyl-sn-glycerol 3-phosphate + CoA  (cytosol)
   Genes: (WEI_RS21570 or WP_001272796.1) or (WEI_RS04005 and WEI_RS14255)
   MetaNetX MNXR80496

8. phosphoglucosamine mutase (PGAMT), EC 5.4.2.10
   D-Glucosamine 1-phosphate <=> D-Glucosamine 6-phosphate  (cytosol)
   Genes: 1169344.3.4130_3.peg
   MetaNetX MNXR4183

9. Stearoyl-glycerol-3-phosphate O-acyltransferase (SGAT)
   Glycerol 3-phosphate + Stearoyl-CoA (n-C18:0CoA) => 1-octadecanoyl-sn-glycerol 3-phosphate + CoA  (cytosol)
   Genes: (WEI_RS21570 or WP_001272796.1) or (WEI_RS14255 and WEI_RS04005)
   MetaNetX MNXR92341

10. Tetradecanoyl-CoA(myristoyl)-glycerol-3-phosphate O-acyltransferase (TDG3PACT)
   Glycerol 3-phosphate + Tetradecanoyl-CoA (n-C14:0CoA) <=> 1-tetradecanoyl-sn-glycerol 3-phosphate + CoA  (cytosol)
   Genes: (WEI_RS21570 or WP_001272796.1) or (WEI_RS04005 and WEI_RS14255)
   MetaNetX MNXR28660

11. dTDP-4-amino-4,6-dideoxy-D-glucose transaminase (TDPAGTA), EC 2.6.1.59
   dTDP-4-dehydro-6-deoxy-alpha-D-glucose(2-) + L-glutamate => 2-Oxoglutarate + dTDP-4-amino-4,6-dideoxy-D-galactose  (cytosol)
   Genes: WEI_RS00420
   MetaNetX MNXR76035

12. dTDP-4-amino-4,6-dideoxy-D-glucose acetyltransferase (TDPADGAT), EC 2.3.1.210
   Acetyl-CoA + dTDP-4-amino-4,6-dideoxy-D-galactose => CoA + dTDP-4-acetamido-4,6-dideoxy-D-galactose + H+  (cytosol)
   Genes: WEI_RS00425
   MetaNetX MNXR94268

13. DTDP-4-Dehydrorhamnose 3, 5-Epimerase (TDPDRE), EC 5.1.3.13
   dTDP-4-dehydro-6-deoxy-alpha-D-glucose(2-) => dTDP-4-dehydro-6-deoxy-L-mannose(2-)  (cytosol)
   Genes: WP_001100804.1 or WEI_RS09710
   MetaNetX MNXR74752

14. myristoyl-lipoteichoic acid synthesis (n=24), linked, N-acetylglucosamine substituted (TECA5S140), EC 2.7.8.-
   Myristoyllipoteichoic acid (n=24), linked, unsubstituted + 24 UDP-N-acetyl-alpha-D-glucosamine(2-) <=> 24 H+ + Myristoyllipoteichoic acid (n=24), linked, N-acetyl-D-glucosamine + 24 UDP  (cytosol)
   Genes: WEI_RS00455
   MetaNetX MNXR67455

15. palmitoyl-lipoteichoic acid synthesis (n=24), linked, N-acetylglucosamine substituted (TECA5S160), EC 2.7.8.-
   Palmitoyllipoteichoic acid (n=24), linked, unsubstituted + 24 UDP-N-acetyl-alpha-D-glucosamine(2-) <=> 24 H+ + Palmitoyllipoteichoic acid (n=24), linked, N-acetyl-D-glucosamine + 24 UDP  (cytosol)
   Genes: WEI_RS00455
   MetaNetX MNXR67454

16. stearoyl-lipoteichoic acid synthesis (n=24), linked, N-acetylglucosamine substituted (TECA5S180), EC 2.7.8.-
   Stearoyllipoteichoic acid (n=24), linked, unsubstituted + 24 UDP-N-acetyl-alpha-D-glucosamine(2-) <=> 24 H+ + Stearoyllipoteichoic acid (n=24), linked, N-acetyl-D-glucosamine + 24 UDP  (cytosol)
   Genes: WEI_RS00455
   MetaNetX MNXR67456

17. anteisopentadecanoyl-lipoteichoic acid synthesis (n=24), linked, N-acetylglucosamine substituted (TECA5SAI15), EC 2.7.8.-
   Anteisopentadecanoyllipoteichoic acid (n=24), linked, unsubstituted + 24 UDP-N-acetyl-alpha-D-glucosamine(2-) <=> Anteisopentadecanoyllipoteichoic acid (n=24), linked, N-acetyl-D-glucosamine + 24 H+ + 24 UDP  (cytosol)
   Genes: WEI_RS00455
   MetaNetX MNXR67461

18. anteisoheptadecanoyl-lipoteichoic acid synthesis (n=24), linked, N-acetylglucosamine substituted (TECA5SAI17), EC 2.7.8.-
   Anteisoheptadecanoyllipoteichoic acid (n=24), linked, unsubstituted + 24 UDP-N-acetyl-alpha-D-glucosamine(2-) <=> Anteisoheptadecanoyllipoteichoic acid (n=24), linked, N-acetyl-D-glucosamine + 24 H+ + 24 UDP  (cytosol)
   Genes: WEI_RS00455
   MetaNetX MNXR67458

19. isotetradecanoyl-lipoteichoic acid synthesis (n=24), linked, N-acetylglucosamine substituted (TECA5SI14), EC 2.7.8.-
   Isotetradecanoyllipoteichoic acid (n=24), linked, unsubstituted + 24 UDP-N-acetyl-alpha-D-glucosamine(2-) <=> 24 H+ + Isotetradecanoyllipoteichoic acid (n=24), linked, N-acetyl-D-glucosamine + 24 UDP  (cytosol)
   Genes: WEI_RS00455
   MetaNetX MNXR67459

20. isopentadecanoyl-lipoteichoic acid synthesis (n=24), linked, N-acetylglucosamine substituted (TECA5SI15), EC 2.7.8.-
   Isopentadecanoyllipoteichoic acid (n=24), linked, unsubstituted + 24 UDP-N-acetyl-alpha-D-glucosamine(2-) <=> 24 H+ + Isopentadecanoyllipoteichoic acid (n=24), linked, N-acetyl-D-glucosamine + 24 UDP  (cytosol)
   Genes: WEI_RS00455
   MetaNetX MNXR67460

21. isohexadecanoyl-lipoteichoic acid synthesis (n=24), linked, N-acetylglucosamine substituted (TECA5SI16), EC 2.7.8.-
   Isohexadecanoyllipoteichoic acid (n=24), linked, unsubstituted + 24 UDP-N-acetyl-alpha-D-glucosamine(2-) <=> 24 H+ + Isohexadecanoyllipoteichoic acid (n=24), linked, N-acetyl-D-glucosamine + 24 UDP  (cytosol)
   Genes: WEI_RS00455
   MetaNetX MNXR67462

22. isoheptadecanoyl-lipoteichoic acid synthesis (n=24), linked, N-acetylglucosamine substituted (TECA5SI17), EC 2.7.8.-
   Isoheptadecanoyllipoteichoic acid (n=24), linked, unsubstituted + 24 UDP-N-acetyl-alpha-D-glucosamine(2-) <=> 24 H+ + Isoheptadecanoyllipoteichoic acid (n=24), linked, N-acetyl-D-glucosamine + 24 UDP  (cytosol)
   Genes: WEI_RS00455
   MetaNetX MNXR67457

23. UDP-N-acetylenolpyruvoylglucosamine reductase (UAPGR), EC 1.1.1.158
   H+ + NADPH + UDP-N-acetyl-3-O-(1-carboxyvinyl)-D-glucosamine => NADP+ + UDP-N-acetylmuramate  (cytosol)
   Genes: WP_001016664.1 or WEI_RS21940
   MetaNetX MNXR55988

24. UDP-N-acetylmuramoyl-L-alanine synthetase (UAMAS), EC 6.3.2.8
   L-alanine + ATP + UDP-N-acetylmuramate => ADP + H+ + phosphate + UDP-N-acetylmuramoyl-L-alanine  (cytosol)
   Genes: WEI_RS19215 or (WP_000919226.1 or WP_001524340.1)
   MetaNetX MNXR55986

25. UDP-N-acetylmuramoyl-L-alanyl-D-glutamate synthetase (UAMAGS), EC 6.3.2.9
   ATP + D-Glutamate + UDP-N-acetylmuramoyl-L-alanine => ADP + H+ + phosphate + UDP-N-acetylmuramoyl-L-alanyl-D-glutamate  (cytosol)
   Genes: WEI_RS19230
   MetaNetX MNXR5205

26. UDP-N-acetylmuramoyl-L-alanyl-D-glutamate:L-lysine ligase (AMAGLL)
   ATP + L-lysine + UDP-N-acetylmuramoyl-L-alanyl-D-glutamate <=> ADP + H+ + phosphate + UDP-N-acetylmuramoyl-L-alanyl-alpha-D-glutamyl-L-lysine  (cytosol)
   Genes: WP_001525595.1 or WEI_RS04935

27. UDP-N-acetylmuramoyl-L-alanyl-D-glutamyl-meso-2,6-diaminopimelate synthetase (UAAGDS), EC 6.3.2.13
   meso-2,6-Diaminoheptanedioate + ATP + UDP-N-acetylmuramoyl-L-alanyl-D-glutamate => ADP + H+ + phosphate + UDP-N-acetylmuramoyl-L-alanyl-D-gamma-glutamyl-meso-2,6-diaminopimelate  (cytosol)
   Genes: WEI_RS19245
   MetaNetX MNXR5186

28. UDP-N-acetylmuramoyl-L-alanyl-D-glutamyl-meso-2,6-diaminopimeloyl-D-alanyl-D-alanine synthetase (UGMDDS), EC 6.3.2.15
   D-Alanyl-D-alanine + ATP + UDP-N-acetylmuramoyl-L-alanyl-D-gamma-glutamyl-meso-2,6-diaminopimelate => ADP + H+ + phosphate + UDP-N-acetylmuramoyl-L-alanyl-D-glutamyl-meso-2,6-diaminopimeloyl-D-alanyl-D-alanine  (cytosol)
   MetaNetX MNXR5251

29. phospho-N-acetylmuramoyl-pentapeptide-transferase (meso-2,6-diaminopimelate) (PAPPT3), EC 2.7.8.13
   Undecaprenyl phosphate + UDP-N-acetylmuramoyl-L-alanyl-D-glutamyl-meso-2,6-diaminopimeloyl-D-alanyl-D-alanine => Undecaprenyl-diphospho-N-acetylmuramoyl-L-alanyl-D-glutamyl-meso-2,6-diaminopimeloyl-D-alanyl-D-alanine + UMP  (cytosol)
   Genes: WEI_RS19235 or WP_000964131.1
   MetaNetX MNXR4101

30. UDP-N-acetylglucosamine-N-acetylmuramyl-(pentapeptide)pyrophosphoryl-undecaprenol N-acetylglucosamine transferase (UAGPT3), EC 2.4.1.227
   UDP-N-acetyl-alpha-D-glucosamine(2-) + Undecaprenyl-diphospho-N-acetylmuramoyl-L-alanyl-D-glutamyl-meso-2,6-diaminopimeloyl-D-alanyl-D-alanine => H+ + Undecaprenyl-diphospho-N-acetylmuramoyl-(N-acetylglucosamine)-L-ala-D-glu-meso-2,6-diaminopimeloyl-D-ala-D-ala + UDP  (cytosol)
   Genes: WP_001523966.1 or WEI_RS19220
   MetaNetX MNXR55985

31. glutamine synthetase (uaagmda) (GLNSP3), EC 6.3.1.2
   ATP + Ammonium + Undecaprenyl-diphospho-N-acetylmuramoyl-(N-acetylglucosamine)-L-ala-D-glu-meso-2,6-diaminopimeloyl-D-ala-D-ala => ADP + H+ + phosphate + Undecaprenyl-diphospho-N-acetylmuramoyl-(N-acetylglucosamine)-L-alanyl-D-glutaminyl-meso-2,6-diaminopimeloyl-D-alanyl-D-alanine  (cytosol)
   Genes: WEI_RS22480
   MetaNetX MNXR83021

32. Peptidoglycan subunit synthesis (PEPGLY)
   Peptidoglycan polymer (n-1 subunits) + H+ + Undecaprenyl-diphospho-N-acetylmuramoyl-(N-acetylglucosamine)-L-ala-D-glu-meso-2,6-diaminopimeloyl-D-ala-D-ala => Peptidoglycan polymer (n subunits) + CO2 + Undecaprenyl diphosphate  (cytosol)
   Genes: WEI_RS18910 or WEI_RS02450
   MetaNetX MNXR67415

33. undecaprenyl-diphosphatase (UDCPDP), EC 3.6.1.27
   H2O + Undecaprenyl diphosphate => H+ + phosphate + Undecaprenyl phosphate  (cytosol)
   Genes: WP_000892317.1 or WEI_RS04015 or WP_001305111.1
   MetaNetX MNXR55989

34. UDP-N-acetylglucosamine:undecaprenylphosphate N-acetylglucosamine -1-phosphate transferase (ACGAMT), EC 2.7.8.33
   UDP-N-acetyl-alpha-D-glucosamine(2-) + Undecaprenyl phosphate => UMP + Undecaprenyl diphospho N-acetyl-glucosamine  (cytosol)
   Genes: WEI_RS00455
   MetaNetX MNXR81467

35. phospho-N-acetylmuramoyl-pentapeptide-transferase (gamma-glutamate) (PAPPT2), EC 2.7.8.13
   UDP-N-acetylmuramoyl-L-alanyl-gamma-D-glutamyl-L-lysyl-D-alanyl-D-alanine + Undecaprenyl phosphate => Undecaprenyl-diphospho-N-acetylmuramoyl-L-alanyl-gamma-D-glutamyl-L-lysyl-D-alanyl-D-alanine + UMP  (cytosol)
   Genes: WP_000964131.1 or WEI_RS19235
   MetaNetX MNXR55822

36. UDP-N-acetylglucosamine-N-acetylmuramyl-(pentapeptide)pyrophosphoryl-undecaprenol N-acetylglucosamine transferase (UAGPT2), EC 2.4.1.227
   Undecaprenyl-diphospho-N-acetylmuramoyl-L-alanyl-gamma-D-glutamyl-L-lysyl-D-alanyl-D-alanine + UDP-N-acetyl-alpha-D-glucosamine(2-) => H+ + Undecaprenyl-diphospho-N-acetylmuramoyl-(N-acetylglucosamine)-L-alanyl-gamma-D-glutamyl-L-lysyl-D-alanyl-D-alanine + UDP  (cytosol)
   Genes: WP_001523966.1 or WEI_RS19220
   MetaNetX MNXR55984

37. glutamine synthetase (uaaGgla) (GLNSP2), EC 6.3.1.2
   ATP + Ammonium + Undecaprenyl-diphospho-N-acetylmuramoyl-(N-acetylglucosamine)-L-alanyl-gamma-D-glutamyl-L-lysyl-D-alanyl-D-alanine => ADP + H+ + phosphate + Undecaprenyl-diphospho-N-acetylmuramoyl-(N-acetylglucosamine)-L-alanyl-D-isoglutaminyl-L-lysyl-D-alanyl-D-alanine  (cytosol)
   Genes: WEI_RS22480
   MetaNetX MNXR83020

38. Undecaprenyl diphosphate synthase (UDCPDPS), EC 2.5.1.31
   Farnesyl diphosphate + 8 Isopentenyl diphosphate => 8 Diphosphate + Undecaprenyl diphosphate  (cytosol)
   Genes: WEI_RS18775
   MetaNetX MNXR55990

39. URFGTT, EC 2.1.1.-
   2-Octaprenyl-6-methoxy-1,4-benzoquinone + S-Adenosyl-L-methionine => 2-Octaprenyl-3-methyl-6-methoxy-1,4-benzoquinone + S-Adenosyl-L-homocysteine + H+  (cytosol)
   Genes: 1169344.3.4832_13.peg
   MetaNetX MNXR56039

Genes: WEI_RS00455, WP_001525595.1, WEI_RS04935, WEI_RS19235, WP_000964131.1, WP_000769961.1, WEI_RS07295, WEI_RS07300, WP_000372364.1, WP_000423735.1, WEI_RS14050, WEI_RS02560, 1169344.3.4714_5_4.peg, WEI_RS22480, WEI_RS21570, WP_001272796.1, WEI_RS04005, WEI_RS14255, WEI_RS18910, WEI_RS02450, 1169344.3.4130_3.peg, WEI_RS00425, WEI_RS00420, WP_001100804.1, WEI_RS09710, WEI_RS19245, WP_001523966.1, WEI_RS19220, WEI_RS19230, WEI_RS19215, WP_000919226.1, WP_001524340.1, WP_001016664.1, WEI_RS21940, WP_000892317.1, WEI_RS04015, WP_001305111.1, WEI_RS18775, 1169344.3.4832_13.peg